# Chlorocyclohexane and chlorobenzene degradation - Arthrobacter sp. YN
KEGG pathway arn00361
Organism: Arthrobacter sp. YN (Prokaryotes > Bacteria > Actinomycetota > Arthrobacter)
Derived from the reference map by orthology, which does not show that the pathway is active here.
Only part of this genome's gene assignments is listed here.
Class: Metabolism > Xenobiotics biodegradation and metabolism

Reactions:
2-Chloromaleylacetate => 2-Maleylacetate. 2-Chloromaleylacetate + NADH <=> 2-Maleylacetate + NAD+ + Cl- (R05355, EC 1.3.1.32). Catalysed by maleylacetate reductase: CGK93_11110.
Benzene-1,2,4-triol => 2-Maleylacetate. Benzene-1,2,4-triol + Oxygen <=> 2-Maleylacetate (R03891, EC 1.13.11.37). Catalysed by hydroxyquinol 1,2-dioxygenase: CGK93_11115.
2,5-Dichloro-4-oxohex-2-enedioate => 2-Chloro-3-oxoadipate. 2,5-Dichloro-4-oxohex-2-enedioate + 2 NADH + 2 H+ <=> 2-Chloro-3-oxoadipate + Hydrochloric acid + 2 NAD+ (R06848, EC 1.3.1.32). Catalysed by maleylacetate reductase: CGK93_11110.
Chloroacetic acid => Glycolate. Chloroacetic acid + H2O <=> Glycolate + Hydrochloric acid (R05287, EC 3.8.1.3). Catalysed by haloacetate dehalogenase: CGK93_20960.
4-Chlorocatechol => 3-Chloro-cis,cis-muconate. 4-Chlorocatechol + Oxygen <=> 3-Chloro-cis,cis-muconate (R04258, EC 1.13.11.1). Catalysed by catechol 1,2-dioxygenase: catA (CGK93_10490).
4-Chlorocatechol => 5-Chloro-2-hydroxymuconic semialdehyde. 4-Chlorocatechol + Oxygen <=> 5-Chloro-2-hydroxymuconic semialdehyde (R05406, EC 1.13.11.2). Catalysed by catechol 2,3-dioxygenase: CGK93_11850; catechol 2,3-dioxygenase: CGK93_14415.
Tetrachlorocatechol => Tetrachloro-cis,cis-muconate. Tetrachlorocatechol + Oxygen <=> Tetrachloro-cis,cis-muconate (R09134, EC 1.13.11.1). Catalysed by catechol 1,2-dioxygenase: catA.
2,3,5-Trichloromaleylacetate => 2,4-Dichloro-3-oxoadipate. 2,3,5-Trichloromaleylacetate + 2 NADH + 2 H+ <=> 2,4-Dichloro-3-oxoadipate + 2 NAD+ + Hydrochloric acid (R09137, EC 1.3.1.32). Catalysed by maleylacetate reductase: CGK93_11110.
2,3,5-Trichloromaleylacetate => 2,4-Dichloro-3-oxoadipate. 2,3,5-Trichloromaleylacetate + 2 NADPH + 2 H+ <=> 2,4-Dichloro-3-oxoadipate + 2 NADP+ + Hydrochloric acid (R09138, EC 1.3.1.32). Catalysed by maleylacetate reductase: CGK93_11110.
